PWY-8279 in an organism or community that the file does not name
Subsystem of GCA_000018045.1 (dienerlab/2026_strain_course), a genome-scale metabolic model of an organism or community that the file does not name. It holds 112 reactions and 15 genes.

1. Butanoate:CoA ligase (AMP-forming) (rxn00873_c0), EC 6.2.1.2, 6.2.1.3
   ATP + CoA + Butyrate => PPi + H+ + AMP + Butyryl-CoA  (cytosol)
   Genes: CP000822_1_2785 or CP000822_1_983

2. Palmitate:CoA ligase (AMP-forming) (rxn00947_c0), EC 6.2.1.2, 6.2.1.3
   ATP + CoA + Palmitate => PPi + H+ + AMP + Palmitoyl-CoA  (cytosol)
   Genes: CP000822_1_2785 or CP000822_1_983

3. FACOAL140(ISO) (rxn05247_c0), EC 6.2.1.2, 6.2.1.3
   ATP + CoA + fa1 => PPi + AMP + fa1coa  (cytosol)
   Genes: CP000822_1_2785 or CP000822_1_983

4. FACOAL150(anteiso) (rxn05248_c0), EC 6.2.1.2, 6.2.1.3
   ATP + CoA + fa4 => PPi + AMP + fa4coa  (cytosol)
   Genes: CP000822_1_2785 or CP000822_1_983

5. FACOAL150(ISO) (rxn05249_c0), EC 6.2.1.2, 6.2.1.3
   ATP + CoA + fa3 => PPi + AMP + fa3coa  (cytosol)
   Genes: CP000822_1_2785 or CP000822_1_983

6. FACOAL160(ISO) (rxn05250_c0), EC 6.2.1.2, 6.2.1.3
   ATP + CoA + fa6 => PPi + AMP + fa6coa  (cytosol)
   Genes: CP000822_1_2785 or CP000822_1_983

7. FACOAL170(anteiso) (rxn05251_c0), EC 6.2.1.2, 6.2.1.3
   ATP + CoA + fa12 => PPi + AMP + fa12coa  (cytosol)
   Genes: CP000822_1_2785 or CP000822_1_983

8. FACOAL170(ISO) (rxn05252_c0), EC 6.2.1.2, 6.2.1.3
   ATP + CoA + fa11 => PPi + AMP + fa11coa  (cytosol)
   Genes: CP000822_1_2785 or CP000822_1_983

9. (3R)-3-Hydroxybutanoyl-[acyl-carrier-protein] hydro-lyase (rxn05329_c0), EC 4.2.1.59
   (R)-3-Hydroxybutanoyl-[acyl-carrier protein] => H2O + But-2-enoyl-[acyl-carrier protein]  (cytosol)
   Genes: CP000822_1_1751 or CP000822_1_2647

10. Butyryl-[acyl-carrier protein]:malonyl-CoA C-acyltransferase(decarboxylating, oxoacyl- and enoyl-reducing and thioester-hydrolysing) (rxn05353_c0), EC 1.3.1.10, 1.3.1.104, 1.3.1.39
   H+ + NADPH + But-2-enoyl-[acyl-carrier protein] => NADP + Butyryl-ACP  (cytosol)
   Genes: CP000822_1_1146

11. butyryl-[acyl-carrier protein]:malonyl-[acyl-carrier-protein] C-acyltransferase (decarboxylating) (rxn05346_c0), EC 2.3.1.179, 2.3.1.41
   H+ + Butyryl-ACP + Malonyl-acyl-carrierprotein- => CO2 + 3-Oxohexanoyl-[acp] + ACP  (cytosol)
   Genes: CP000822_1_1628 or CP000822_1_1632 or CP000822_1_2785 or CP000822_1_380 or CP000822_1_4089 or CP000822_1_720 or CP000822_1_983

12. (3R)-3-Hydroxyhexanoyl-[acyl-carrier-protein]:NADP+ oxidoreductase (rxn05337_c0), EC 1.1.1.100
   NADP + D-3-Hydroxyhexanoyl-[acp] <=> H+ + NADPH + 3-Oxohexanoyl-[acp]  (cytosol)
   Genes: CP000822_1_1630 or CP000822_1_2785 or CP000822_1_4088 or CP000822_1_983

13. 3-hydroxyacyl-[acyl-carrier-protein] dehydratase (n-C4:0) (rxn07981_c0), EC 4.2.1.59
   (R)-3-Hydroxyacyl-[acyl-carrier protein] <=> H2O + But-2-enoyl-[acyl-carrier protein]  (cytosol)
   Genes: CP000822_1_1751 or CP000822_1_2647

14. (3R)-3-Hydroxybutanoyl-[acyl-carrier-protein] hydro-lyase (rxn05330_c0), EC 4.2.1.59
   D-3-Hydroxyhexanoyl-[acp] <=> H2O + (2E)-Hexenoyl-[acp]  (cytosol)
   Genes: CP000822_1_1751 or CP000822_1_2647 or CP000822_1_2785 or CP000822_1_983

15. Hexanoyl-[acyl-carrier protein]:oxoacyl- and enoyl-reducing and thioester-hydrolysing) (rxn05357_c0), EC 1.3.1.10, 1.3.1.104, 1.3.1.39
   H+ + NADPH + (2E)-Hexenoyl-[acp] => NADP + Hexanoyl-ACP  (cytosol)
   Genes: CP000822_1_1146 or CP000822_1_2785 or CP000822_1_983

16. hexanoyl-[acyl-carrier protein]:malonyl-[acyl-carrier-protein] C-acyltransferase (decarboxylating) (rxn05350_c0), EC 2.3.1.179, 2.3.1.41
   H+ + Hexanoyl-ACP + Malonyl-acyl-carrierprotein- => CO2 + 3-oxooctanoyl-acp + ACP  (cytosol)
   Genes: CP000822_1_1628 or CP000822_1_1632 or CP000822_1_2785 or CP000822_1_380 or CP000822_1_4089 or CP000822_1_720 or CP000822_1_983

17. (3R)-3-Hydroxyoctanoyl-[acyl-carrier-protein]:NADP+ oxidoreductase (rxn05341_c0), EC 1.1.1.100
   NADP + (R)-3-Hydroxyoctanoyl-[acyl-carrier protein] <=> H+ + NADPH + 3-oxooctanoyl-acp  (cytosol)
   Genes: CP000822_1_1630 or CP000822_1_2785 or CP000822_1_4088 or CP000822_1_983

18. (3R)-3-Hydroxypalmitoyl-[acyl-carrier-protein] hydro-lyase (rxn05332_c0), EC 4.2.1.59
   R-3-hydroxypalmitoyl-acyl-carrierprotein- <=> H2O + (2E)-Hexadecenoyl-[acp]  (cytosol)
   Genes: CP000822_1_1751 or CP000822_1_2647 or CP000822_1_2785 or CP000822_1_983

19. Hexadecanoyl-[acyl-carrier protein:malonyl-CoA C-acyltransferase(decarboxylating, oxoacyl- and enoyl-reducing and thioester-hydrolysing) (rxn05354_c0), EC 1.3.1.10, 1.3.1.104, 1.3.1.39
   H+ + NADPH + (2E)-Hexadecenoyl-[acp] => NADP + hexadecanoyl-acp  (cytosol)
   Genes: CP000822_1_1146 or CP000822_1_2785 or CP000822_1_983

20. trans hexadecenoyl-[acp] reductase (NADPH, B-specific) (rxn08393_c0), EC 1.3.1.10, 1.3.1.104, 1.3.1.39
   H+ + NADPH + (2E)-Hexadecenoyl-[acp] <=> NADP + Palmitoyl-ACP  (cytosol)
   Genes: CP000822_1_1146

21. 3-oxoacyl-[acyl-carrier-protein] synthase (n-C18:0) (rxn08001_c0), EC 2.3.1.179, 2.3.1.41
   H+ + Malonyl-acyl-carrierprotein- + Palmitoyl-ACP => CO2 + ACP + 3-Oxooctadecanoyl-[acyl-carrier protein]  (cytosol)
   Genes: CP000822_1_1628 or CP000822_1_380 or CP000822_1_4089 or CP000822_1_720

22. 3-oxoacyl-[acyl-carrier-protein] reductase (n-C18:0) (rxn07992_c0), EC 1.1.1.100
   H+ + NADPH + 3-Oxooctadecanoyl-[acyl-carrier protein] <=> NADP + R-3-Hydroxyoctadecanoyl-acyl-carrierprotein-  (cytosol)
   Genes: CP000822_1_1630 or CP000822_1_4088

23. 3-hydroxyacyl-[acyl-carrier-protein] dehydratase (n-C18:0) (rxn07979_c0), EC 4.2.1.59
   R-3-Hydroxyoctadecanoyl-acyl-carrierprotein- => H2O + trans-octadec-2-enoyl-[acyl-carrier protein]  (cytosol)
   Genes: CP000822_1_1751 or CP000822_1_2647

24. (3R)-3-Hydroxybutanoyl-[acyl-carrier-protein] hydro-lyase (rxn05334_c0), EC 4.2.1.59
   (R)-3-Hydroxyoctanoyl-[acyl-carrier protein] => H2O + (2E)-Octenoyl-[acp]  (cytosol)
   Genes: CP000822_1_1751 or CP000822_1_2647 or CP000822_1_2785 or CP000822_1_983

25. Octanoyl-[acyl-carrier protein]:malonyl-CoA C-acyltransferase(decarboxylating, oxoacyl- and enoyl-reducing and thioester-hydrolysing) (rxn05352_c0), EC 1.3.1.10, 1.3.1.104, 1.3.1.39
   H+ + NADPH + (2E)-Octenoyl-[acp] => NADP + Octanoyl-ACP  (cytosol)
   Genes: CP000822_1_1146 or CP000822_1_2785 or CP000822_1_983

26. Octanoyl-[acyl-carrier protein]:malonyl-[acyl-carrier-protein] C-acyltransferase (decarboxylating) (rxn05343_c0), EC 2.3.1.179, 2.3.1.41
   H+ + Octanoyl-ACP + Malonyl-acyl-carrierprotein- => CO2 + 3-oxodecanoyl-acp + ACP  (cytosol)
   Genes: CP000822_1_1628 or CP000822_1_1632 or CP000822_1_2785 or CP000822_1_380 or CP000822_1_4089 or CP000822_1_720 or CP000822_1_983

27. (3R)-3-Hydroxydecanoyl-[acyl-carrier-protein]:NADP+ oxidoreductase (rxn05338_c0), EC 1.1.1.100
   H+ + NADPH + 3-oxodecanoyl-acp => NADP + (R)-3-Hydroxydecanoyl-[acyl-carrier protein]  (cytosol)
   Genes: CP000822_1_1630 or CP000822_1_2785 or CP000822_1_4088 or CP000822_1_983

28. (3R)-3-Hydroxybutanoyl-[acyl-carrier-protein] hydro-lyase (rxn05333_c0), EC 4.2.1.59
   (R)-3-Hydroxydecanoyl-[acyl-carrier protein] <=> H2O + (2E)-Decenoyl-[acp]  (cytosol)
   Genes: CP000822_1_1751 or CP000822_1_2647 or CP000822_1_2785 or CP000822_1_983

29. Decanoyl-[acyl-carrier protein]:malonyl-CoA C-acyltransferase(decarboxylating, oxoacyl- and enoyl-reducing and thioester-hydrolysing) (rxn05356_c0), EC 1.3.1.10, 1.3.1.104, 1.3.1.39
   H+ + NADPH + (2E)-Decenoyl-[acp] => NADP + Decanoyl-ACP  (cytosol)
   Genes: CP000822_1_1146 or CP000822_1_2785 or CP000822_1_983

30. Decanoyl-[acyl-carrier protein]:malonyl-[acyl-carrier-protein] C-acyltransferase (decarboxylating) (rxn05348_c0), EC 2.3.1.179, 2.3.1.41
   H+ + Decanoyl-ACP + Malonyl-acyl-carrierprotein- => CO2 + 3-oxododecanoyl-acp + ACP  (cytosol)
   Genes: CP000822_1_1628 or CP000822_1_1632 or CP000822_1_2785 or CP000822_1_380 or CP000822_1_4089 or CP000822_1_720 or CP000822_1_983

31. (3R)-3-Hydroxydodecanoyl-[acyl-carrier-protein]:NADP+ oxidoreductase (rxn05340_c0), EC 1.1.1.100
   NADP + D-3-Hydroxydodecanoyl-[acp] <=> H+ + NADPH + 3-oxododecanoyl-acp  (cytosol)
   Genes: CP000822_1_1630 or CP000822_1_2785 or CP000822_1_4088 or CP000822_1_983

32. fatty-acyl-ACP hydrolase (rxn08433_c0), EC 3.1.2.14
   H2O + Decanoyl-ACP => H+ + ACP + Decanoate  (cytosol)
   Genes: CP000822_1_2189

33. fatty-acid--CoA ligase (decanoate), peroxisomal (rxn09453_c0), EC 6.2.1.2, 6.2.1.3
   ATP + CoA + Decanoate => PPi + H+ + AMP + Decanoyl-CoA  (cytosol)
   Genes: CP000822_1_2785 or CP000822_1_983

34. fatty-acyl-ACP hydrolase (rxn08438_c0), EC 3.1.2.14
   H2O + Octanoyl-ACP => H+ + ACP + octanoate  (cytosol)
   Genes: CP000822_1_2189

35. octanoyl-CoA ligase (rxn09444_c0), EC 6.2.1.2, 6.2.1.3
   ATP + CoA + octanoate => PPi + H+ + AMP + Octanoyl-CoA  (cytosol)
   Genes: CP000822_1_2785 or CP000822_1_983

36. (3R)-3-Hydroxypalmitoyl-[acyl-carrier-protein] hydro-lyase (rxn05335_c0), EC 4.2.1.59
   HMA <=> H2O + (2E)-Tetradecenoyl-[acp]  (cytosol)
   Genes: CP000822_1_1751 or CP000822_1_2647 or CP000822_1_2785 or CP000822_1_983

37. Tetradecanoyl-[acyl-carrier protein]:malonyl-CoA C-acyltransferase(decarboxylating, oxoacyl- and enoyl-reducing and thioester-hydrolysing) (rxn05351_c0), EC 1.3.1.10, 1.3.1.104, 1.3.1.39
   H+ + NADPH + (2E)-Tetradecenoyl-[acp] => NADP + Myristoyl-ACP  (cytosol)
   Genes: CP000822_1_1146 or CP000822_1_2785 or CP000822_1_983

38. Tetradecanoyl-[acyl-carrier protein]:malonyl-[acyl-carrier-protein] C-acyltransferase (decarboxylating) (rxn05344_c0), EC 2.3.1.179, 2.3.1.41
   H+ + Myristoyl-ACP + Malonyl-acyl-carrierprotein- => CO2 + 3-oxohexadecanoyl-acp + ACP  (cytosol)
   Genes: CP000822_1_1628 or CP000822_1_1632 or CP000822_1_2785 or CP000822_1_380 or CP000822_1_4089 or CP000822_1_720 or CP000822_1_983

39. (3R)-3-Hydroxypalmitoyl-[acyl-carrier-protein]:NADP+ oxidoreductase (rxn05336_c0), EC 1.1.1.100
   NADP + R-3-hydroxypalmitoyl-acyl-carrierprotein- <=> H+ + NADPH + 3-oxohexadecanoyl-acp  (cytosol)
   Genes: CP000822_1_1630 or CP000822_1_2785 or CP000822_1_4088 or CP000822_1_983

40. fatty-acyl-ACP hydrolase (rxn08434_c0), EC 3.1.2.14
   H2O + Myristoyl-ACP => H+ + ACP + Myristic acid  (cytosol)
   Genes: CP000822_1_2189

41. acyl-coenzyme A ligase (rxn05736_c0), EC 6.2.1.2, 6.2.1.3
   ATP + CoA + Myristic acid => PPi + H+ + AMP + Myristoyl-CoA  (cytosol)
   Genes: CP000822_1_2785 or CP000822_1_983

42. (3R)-3-Hydroxybutanoyl-[acyl-carrier protein]:NADP+ oxidoreductase (rxn05339_c0), EC 1.1.1.100
   NADP + (R)-3-Hydroxybutanoyl-[acyl-carrier protein] <=> H+ + NADPH + Acetoacetyl-ACP  (cytosol)
   Genes: CP000822_1_1630 or CP000822_1_2785 or CP000822_1_4088 or CP000822_1_983

43. (3R)-3-Hydroxytetradecanoyl-[acyl-carrier-protein]:NADP+ oxidoreductase (rxn05342_c0), EC 1.1.1.100
   NADP + HMA <=> H+ + NADPH + 3-oxotetradecanoyl-acp  (cytosol)
   Genes: CP000822_1_1630 or CP000822_1_2785 or CP000822_1_4088 or CP000822_1_983

44. Acyl-[acyl-carrier-protein]:malonyl-[acyl-carrier-protein] C-acyltransferase (decarboxylating) (rxn05347_c0), EC 2.3.1.179, 2.3.1.41
   H+ + Malonyl-acyl-carrierprotein- + Acetyl-ACP => CO2 + Acetoacetyl-ACP + ACP  (cytosol)
   Genes: CP000822_1_1628 or CP000822_1_1632 or CP000822_1_2785 or CP000822_1_380 or CP000822_1_4089 or CP000822_1_720 or CP000822_1_983

45. Dodecanoyl-[acyl-carrier protein]: malonyl-CoA C-acyltransferase(decarboxylating, oxoacyl- and enoyl-reducing and thioester-hydrolysing) (rxn05355_c0), EC 1.3.1.10, 1.3.1.104, 1.3.1.39
   H+ + NADPH + (2E)-Dodecenoyl-[acp] => NADP + Dodecanoyl-ACP  (cytosol)
   Genes: CP000822_1_1146 or CP000822_1_2785 or CP000822_1_983

46. dodecanoyl-[acyl-carrier-protein]:malonyl-[acyl-carrier-protein] C-acyltransferase (decarboxylating) (rxn05345_c0), EC 2.3.1.179, 2.3.1.41
   H+ + Dodecanoyl-ACP + Malonyl-acyl-carrierprotein- => CO2 + 3-oxotetradecanoyl-acp + ACP  (cytosol)
   Genes: CP000822_1_1628 or CP000822_1_1632 or CP000822_1_2785 or CP000822_1_380 or CP000822_1_4089 or CP000822_1_720 or CP000822_1_983

47. Dodecanoyl-[acyl-carrier-protein] hydrolase (rxn06556_c0), EC 3.1.2.14
   H2O + Dodecanoyl-ACP => H+ + ACP + ddca  (cytosol)
   Genes: CP000822_1_2189 or CP000822_1_2208 or CP000822_1_4065

48. acyl-coenzyme A ligase (rxn09452_c0), EC 6.2.1.2, 6.2.1.3
   ATP + CoA + ddca => PPi + H+ + AMP + Lauroyl-CoA  (cytosol)
   Genes: CP000822_1_2785 or CP000822_1_983

49. 4-methyl-3-oxo-hexanoyl-ACP:NADP+ oxidoreductase (rxn05360_c0), EC 1.1.1.100
   H+ + NADPH + 4-methyl-3-oxo-hexanoyl-ACP <=> NADP + 4-methyl-3-hydroxy-hexanoyl-ACP  (cytosol)
   Genes: CP000822_1_1630 or CP000822_1_4088

50. 6-methyl-3-oxo-octanoyl-ACP:NADP+ oxidoreductase (rxn05364_c0), EC 1.1.1.100
   H+ + NADPH + 6-methyl-3-oxo-octanoyl-ACP <=> NADP + 6-methyl-3-hydroxy-octanoyl-ACP  (cytosol)
   Genes: CP000822_1_1630 or CP000822_1_4088

51. 8-methyl-3-oxo-decanoyl-ACP:NADP+ oxidoreductase (rxn05368_c0), EC 1.1.1.100
   H+ + NADPH + 8-methyl-3-oxo-decanoyl-ACP <=> NADP + 8-methyl-3-hydroxy-decanoyl-ACP  (cytosol)
   Genes: CP000822_1_1630 or CP000822_1_4088

52. 10-methyl-3-oxo-dodecanoyl-ACP:NADP+ oxidoreductase (rxn05372_c0), EC 1.1.1.100
   H+ + NADPH + 10-methyl-3-oxo-dodecanoyl-ACP <=> NADP + 10-methyl-3-hydroxy-dodecanoyl-ACP  (cytosol)
   Genes: CP000822_1_1630 or CP000822_1_4088

53. 12-methyl-3-oxo-tetra-decanoyl-ACP:NADP+ oxidoreductase (rxn05376_c0), EC 1.1.1.100
   H+ + NADPH + 12-methyl-3-oxo-tetra-decanoyl-ACP <=> NADP + 12-methyl-3-hydroxy-tetra-decanoyl-ACP  (cytosol)
   Genes: CP000822_1_1630 or CP000822_1_4088

54. 14-methyl-3-oxo-hexa-decanoyl-ACP:NADP+ oxidoreductase (rxn05380_c0), EC 1.1.1.100
   H+ + NADPH + 14-methyl-3-oxo-hexa-decanoyl-ACP <=> NADP + 14-methyl-3-hydroxy-hexa-decanoyl-ACP  (cytosol)
   Genes: CP000822_1_1630 or CP000822_1_4088

55. 5-methyl-3-oxo-hexanoyl-ACP:NADP+ oxidoreductase (rxn05385_c0), EC 1.1.1.100
   H+ + NADPH + 5-methyl-3-oxo-hexanoyl-ACP <=> NADP + 5-methyl-3-hydroxy-hexanoyl-ACP  (cytosol)
   Genes: CP000822_1_1630 or CP000822_1_4088

56. 7-methyl-3-oxo-octanoyl-ACP:NADP+ oxidoreductase (rxn05389_c0), EC 1.1.1.100
   H+ + NADPH + 7-methyl-3-oxo-octanoyl-ACP <=> NADP + 7-methyl-3-hydroxy-octanoyl-ACP  (cytosol)
   Genes: CP000822_1_1630 or CP000822_1_4088

57. 9-methyl-3-oxo-decanoyl-ACP:NADP+ oxidoreductase (rxn05393_c0), EC 1.1.1.100
   H+ + NADPH + 9-methyl-3-oxo-decanoyl-ACP <=> NADP + 9-methyl-3-hydroxy-decanoyl-ACP  (cytosol)
   Genes: CP000822_1_1630 or CP000822_1_4088

58. 11-methyl-3-oxo-dodecanoyl-ACP:NADP+ oxidoreductase (rxn05397_c0), EC 1.1.1.100
   H+ + NADPH + 11-methyl-3-oxo-dodecanoyl-ACP <=> NADP + 11-methyl-3-hydroxy-dodecanoyl-ACP  (cytosol)
   Genes: CP000822_1_1630 or CP000822_1_4088

59. 13-methyl-3-oxo-tetra-decanoyl-ACP:NADP+ oxidoreductase (rxn05401_c0), EC 1.1.1.100
   H+ + NADPH + 13-methyl-3-oxo-tetra-decanoyl-ACP <=> NADP + 13-methyl-3-hydroxy-tetra-decanoyl-ACP  (cytosol)
   Genes: CP000822_1_1630 or CP000822_1_4088

60. 15-methyl-3-oxo-hexa-decanoyl-ACP:NADP+ oxidoreductase (rxn05405_c0), EC 1.1.1.100
   H+ + NADPH + 15-methyl-3-oxo-hexa-decanoyl-ACP <=> NADP + 15-methyl-3-hydroxy-hexa-decanoyl-ACP  (cytosol)
   Genes: CP000822_1_1630 or CP000822_1_4088

61. 4-methyl-3-oxo-pentanoyl-ACP:NADP+ oxidoreductase (rxn05410_c0), EC 1.1.1.100
   H+ + NADPH + 4-methyl-3-oxo-pentanoyl-ACP <=> NADP + 4-methyl-3-hydroxy-pentanoyl-ACP  (cytosol)
   Genes: CP000822_1_1630 or CP000822_1_4088

62. 6-methyl-3-oxo-heptanoyl-ACP:NADP+ oxidoreductase (rxn05414_c0), EC 1.1.1.100
   H+ + NADPH + 6-methyl-3-oxo-heptanoyl-ACP <=> NADP + 6-methyl-3-hydroxy-heptanoyl-ACP  (cytosol)
   Genes: CP000822_1_1630 or CP000822_1_4088

63. 8-methyl-3-oxo-nonanoyl-ACP:NADP+ oxidoreductase (rxn05418_c0), EC 1.1.1.100
   H+ + NADPH + 8-methyl-3-oxo-nonanoyl-ACP <=> NADP + 8-methyl-3-hydroxy-nonanoyl-ACP  (cytosol)
   Genes: CP000822_1_1630 or CP000822_1_4088

64. 10-methyl-3-oxo-undecanoyl-ACP:NADP+ oxidoreductase (rxn05422_c0), EC 1.1.1.100
   H+ + NADPH + 10-methyl-3-oxo-undecanoyl-ACP <=> NADP + 10-methyl-3-hydroxy-undecanoyl-ACP  (cytosol)
   Genes: CP000822_1_1630 or CP000822_1_4088

65. 12-methyl-3-oxo-tridecanoyl-ACP:NADP+ oxidoreductase (rxn05426_c0), EC 1.1.1.100
   H+ + NADPH + 12-methyl-3-oxo-tridecanoyl-ACP <=> NADP + 12-methyl-3-hydroxy-tridecanoyl-ACP  (cytosol)
   Genes: CP000822_1_1630 or CP000822_1_4088

66. 14-methyl-3-oxo-pentadecanoyl-ACP:NADP+ oxidoreductase (rxn05430_c0), EC 1.1.1.100
   H+ + NADPH + 14-methyl-3-oxo-pentadecanoyl-ACP <=> NADP + 14-methyl-3-hydroxy-pentadecanoyl-ACP  (cytosol)
   Genes: CP000822_1_1630 or CP000822_1_4088

67. 3-Hydroxyoctodecanoyl-ACP:NADP+ oxidoreductase (rxn05461_c0), EC 1.1.1.100
   H+ + NADPH + 3-Oxooctodecanoyl-ACP <=> NADP + 3-Hydroxyoctodecanoyl-ACP  (cytosol)
   Genes: CP000822_1_1630 or CP000822_1_4088

68. Acyl-[acyl-carrier protein]:NADP+ oxidoreductase (A-specific) (rxn05995_c0), EC 1.3.1.10, 1.3.1.104, 1.3.1.39
   H+ + NADPH + trans-2,3-Dehydroacyl-[acyl-carrier protein] => NADP + Acyl-[acyl-carrier protein]  (cytosol)
   Genes: CP000822_1_1146

69. (3R)-3-Hydroxypalmitoyl-[acyl-carrier protein] hydro-lyase (rxn06698_c0), EC 4.2.1.59
   R-3-hydroxypalmitoyl-acyl-carrierprotein- <=> H2O + 2-Hexadecenoyl-[acyl-carrier protein]  (cytosol)
   Genes: CP000822_1_1751 or CP000822_1_2647

70. 3-oxoacyl-[acyl-carrier-protein] synthase (n-C12:1) (rxn07997_c0), EC 2.3.1.179, 2.3.1.41
   H+ + Malonyl-acyl-carrierprotein- + cis-dec-3-enoyl-[acyl-carrier protein] => CO2 + ACP + 3-oxo-cis-dodec-5-enoyl-[acyl-carrier protein]  (cytosol)
   Genes: CP000822_1_1628 or CP000822_1_380 or CP000822_1_4089 or CP000822_1_720

71. 3-oxoacyl-[acyl-carrier-protein] reductase (n-C12:1) (rxn07987_c0), EC 1.1.1.100
   H+ + NADPH + 3-oxo-cis-dodec-5-enoyl-[acyl-carrier protein] <=> NADP + (R)-3-hydroxy-cis-dodec-5-enoyl-[acyl-carrier protein]  (cytosol)
   Genes: CP000822_1_1630 or CP000822_1_4088

72. 3-hydroxyacyl-[acyl-carrier-protein] dehydratase (n-C12:1) (rxn07976_c0), EC 4.2.1.59
   (R)-3-hydroxy-cis-dodec-5-enoyl-[acyl-carrier protein] => H2O + trans-3-cis-5-dodecenoyl-[acyl-carrier protein]  (cytosol)
   Genes: CP000822_1_1751 or CP000822_1_2647

73. enoyl-[acyl-carrier-protein] reductase (NADPH) (n-C12:1) (rxn08387_c0), EC 1.3.1.10, 1.3.1.104, 1.3.1.39
   H+ + NADPH + trans-3-cis-5-dodecenoyl-[acyl-carrier protein] <=> NADP + cis-dodec-5-enoyl-[acyl-carrier protein]  (cytosol)
   Genes: CP000822_1_1146

74. 3-oxoacyl-[acyl-carrier-protein] synthase (n-C14:1) (rxn07998_c0), EC 2.3.1.179, 2.3.1.41
   H+ + Malonyl-acyl-carrierprotein- + cis-dodec-5-enoyl-[acyl-carrier protein] => CO2 + ACP + 3-oxo-cis-myristol-7-eoyl-[acyl-carrier protein]  (cytosol)
   Genes: CP000822_1_1628 or CP000822_1_380 or CP000822_1_4089 or CP000822_1_720

75. 3-oxoacyl-[acyl-carrier-protein] reductase (n-C14:1) (rxn07989_c0), EC 1.1.1.100
   H+ + NADPH + 3-oxo-cis-myristol-7-eoyl-[acyl-carrier protein] <=> NADP + (R)-3-hydroxy-cis-myristol-7-eoyl-[acyl-carrier protein]  (cytosol)
   Genes: CP000822_1_1630 or CP000822_1_4088

76. 3-hydroxyacyl-[acyl-carrier-protein] dehydratase (n-C14:1) (rxn07977_c0), EC 4.2.1.59
   (R)-3-hydroxy-cis-myristol-7-eoyl-[acyl-carrier protein] => H2O + trans-3-cis-7-myristoleoyl-[acyl-carrier protein]  (cytosol)
   Genes: CP000822_1_1751 or CP000822_1_2647

77. enoyl-[acyl-carrier-protein] reductase (NADPH) (n-C14:1) (rxn08391_c0), EC 1.3.1.10, 1.3.1.104, 1.3.1.39
   H+ + NADPH + trans-3-cis-7-myristoleoyl-[acyl-carrier protein] <=> NADP + Tetradecenoyl-ACP  (cytosol)
   Genes: CP000822_1_1146

78. 3-oxoacyl-[acyl-carrier-protein] synthase (n-C16:1) (rxn08000_c0), EC 2.3.1.179, 2.3.1.41
   H+ + Malonyl-acyl-carrierprotein- + Tetradecenoyl-ACP => CO2 + ACP + 3-oxo-cis-palm-9-eoyl-[acyl-carrier protein]  (cytosol)
   Genes: CP000822_1_1628 or CP000822_1_380 or CP000822_1_4089 or CP000822_1_720

79. 3-oxoacyl-[acyl-carrier-protein] reductase (n-C16:1) (rxn07991_c0), EC 1.1.1.100
   H+ + NADPH + 3-oxo-cis-palm-9-eoyl-[acyl-carrier protein] <=> NADP + (R)-3-hydroxy-cis-palm-9-eoyl-[acyl-carrier protein]  (cytosol)
   Genes: CP000822_1_1630 or CP000822_1_4088

80. 3-hydroxyacyl-[acyl-carrier-protein] dehydratase (n-C16:1) (rxn07978_c0), EC 4.2.1.59
   (R)-3-hydroxy-cis-palm-9-eoyl-[acyl-carrier protein] => H2O + trans-3-cis-9-palmitoleoyl-[acyl-carrier protein]  (cytosol)
   Genes: CP000822_1_1751 or CP000822_1_2647

81. enoyl-[acyl-carrier-protein] reductase (NADPH) (n-C16:1) (rxn08395_c0), EC 1.3.1.10, 1.3.1.104, 1.3.1.39
   H+ + NADPH + trans-3-cis-9-palmitoleoyl-[acyl-carrier protein] <=> NADP + Hexadecenoyl-ACP  (cytosol)
   Genes: CP000822_1_1146

82. 3-oxoacyl-[acyl-carrier-protein] synthase (n-C18:1) (rxn08002_c0), EC 2.3.1.179, 2.3.1.41
   H+ + Malonyl-acyl-carrierprotein- + Hexadecenoyl-ACP => CO2 + ACP + 3-oxo-cis-vacc-11-enoyl-[acyl-carrier protein]  (cytosol)
   Genes: CP000822_1_1628 or CP000822_1_380 or CP000822_1_4089 or CP000822_1_720

83. 3-oxoacyl-[acyl-carrier-protein] reductase (n-C18:1) (rxn07993_c0), EC 1.1.1.100
   H+ + NADPH + 3-oxo-cis-vacc-11-enoyl-[acyl-carrier protein] <=> NADP + (R)-3-hydroxy-cis-vacc-11-enoyl-[acyl-carrier protein]  (cytosol)
   Genes: CP000822_1_1630 or CP000822_1_4088

84. 3-hydroxyacyl-[acyl-carrier-protein] dehydratase (n-C18:1) (rxn07980_c0), EC 4.2.1.59
   (R)-3-hydroxy-cis-vacc-11-enoyl-[acyl-carrier protein] => H2O + trans-3-cis-11-vacceoyl-[acyl-carrier protein]  (cytosol)
   Genes: CP000822_1_1751 or CP000822_1_2647

85. enoyl-[acyl-carrier-protein] reductase (NADPH) (n-C18:1) (rxn08399_c0), EC 1.3.1.10, 1.3.1.104, 1.3.1.39
   H+ + NADPH + trans-3-cis-11-vacceoyl-[acyl-carrier protein] <=> NADP + Octadecenoyl-ACP  (cytosol)
   Genes: CP000822_1_1146

86. fatty-acid-CoA ligase (decanoate transport via vectoral Co-A coupling) (rxn08448_c0), EC 6.2.1.2, 6.2.1.3
   ATP [cytosol] + CoA [cytosol] + H+ [extracellular space] + Decanoate [extracellular space] => PPi [cytosol] + 2 H+ [cytosol] + AMP [cytosol] + Decanoyl-CoA [cytosol]
   Genes: CP000822_1_2785 or CP000822_1_983

87. fatty-acid-CoA ligase (dodecanoate transport via vectoral Co-A coupling) (rxn08449_c0), EC 6.2.1.2, 6.2.1.3
   ATP [cytosol] + CoA [cytosol] + H+ [extracellular space] + ddca [extracellular space] => PPi [cytosol] + 2 H+ [cytosol] + AMP [cytosol] + Lauroyl-CoA [cytosol]
   Genes: CP000822_1_2785 or CP000822_1_983

88. fatty-acid-CoA ligase (tetradecanoate transport via vectoral Co-A coupling) (rxn08450_c0), EC 6.2.1.2, 6.2.1.3
   ATP [cytosol] + CoA [cytosol] + H+ [extracellular space] + Myristic acid [extracellular space] => PPi [cytosol] + 2 H+ [cytosol] + AMP [cytosol] + Myristoyl-CoA [cytosol]
   Genes: CP000822_1_2785 or CP000822_1_983

89. fatty-acid-CoA ligase (tetradecenoate transport via vectoral Co-A coupling) (rxn08451_c0), EC 6.2.1.2, 6.2.1.3
   ATP [cytosol] + CoA [cytosol] + H+ [extracellular space] + tetradecenoate [extracellular space] => PPi [cytosol] + H+ [cytosol] + AMP [cytosol] + Tetradecenoyl-CoA [cytosol]
   Genes: CP000822_1_2785 or CP000822_1_983

90. fatty-acid-CoA ligase (hexadecanoate transport via vectoral Co-A coupling) (rxn08452_c0), EC 6.2.1.2, 6.2.1.3
   ATP [cytosol] + CoA [cytosol] + H+ [extracellular space] + Palmitate [extracellular space] => PPi [cytosol] + 2 H+ [cytosol] + AMP [cytosol] + Palmitoyl-CoA [cytosol]
   Genes: CP000822_1_2785 or CP000822_1_983

91. fatty-acid-CoA ligase (hexadecenoate transport via vectoral Co-A coupling) (rxn08453_c0), EC 6.2.1.2, 6.2.1.3
   ATP [cytosol] + CoA [cytosol] + H+ [extracellular space] + hexadecenoate [extracellular space] => PPi [cytosol] + H+ [cytosol] + AMP [cytosol] + Hexadecenoyl-CoA [cytosol]
   Genes: CP000822_1_2785 or CP000822_1_983

92. fatty-acid-CoA ligase (octadecanoate transport via vectoral Co-A coupling) (rxn08454_c0), EC 6.2.1.2, 6.2.1.3
   ATP [cytosol] + CoA [cytosol] + H+ [extracellular space] + ocdca [extracellular space] => PPi [cytosol] + 2 H+ [cytosol] + AMP [cytosol] + strcoa [cytosol]
   Genes: CP000822_1_2785 or CP000822_1_983

93. fatty-acid-CoA ligase (octadecenoate transport via vectoral Co-A coupling) (rxn08455_c0), EC 6.2.1.2, 6.2.1.3
   ATP [cytosol] + CoA [cytosol] + H+ [extracellular space] + octadecenoate [extracellular space] => PPi [cytosol] + H+ [cytosol] + AMP [cytosol] + Octadecenoyl-CoA [cytosol]
   Genes: CP000822_1_2785 or CP000822_1_983

94. fatty-acid-CoA ligase (hexanoate transport via vectoral Co-A coupling) (rxn08456_c0), EC 6.2.1.2, 6.2.1.3
   ATP [cytosol] + CoA [cytosol] + H+ [extracellular space] + Hexanoate [extracellular space] => PPi [cytosol] + 2 H+ [cytosol] + AMP [cytosol] + Hexanoyl-CoA [cytosol]
   Genes: CP000822_1_2785 or CP000822_1_983

95. fatty-acid-CoA ligase (octanoate transport via vectoral Co-A coupling) (rxn08457_c0), EC 6.2.1.2, 6.2.1.3
   ATP [cytosol] + CoA [cytosol] + H+ [extracellular space] + octanoate [extracellular space] => PPi [cytosol] + 2 H+ [cytosol] + AMP [cytosol] + Octanoyl-CoA [cytosol]
   Genes: CP000822_1_2785 or CP000822_1_983

96. fatty-acid--CoA ligase (octadecynoate) (rxn09447_c0), EC 6.2.1.2, 6.2.1.3
   ATP + CoA + octadecynoate => PPi + AMP + Octadecynoyl-CoA  (cytosol)
   Genes: CP000822_1_2785 or CP000822_1_983

97. fatty-acyl-ACP hydrolase (rxn09456_c0), EC 3.1.2.14
   H2O + Octadecanoyl-ACP => H+ + ACP + ocdca  (cytosol)
   Genes: CP000822_1_2189

98. acyl-coenzyme A ligase (rxn09449_c0), EC 6.2.1.2, 6.2.1.3
   ATP + CoA + ocdca => PPi + H+ + AMP + strcoa  (cytosol)
   Genes: CP000822_1_2785 or CP000822_1_983

99. fatty-acid--CoA ligase (Iso-C16:1) (rxn10019_c0), EC 6.2.1.2, 6.2.1.3
   ATP + CoA + Fatty acid (Iso-C16:1) <=> PPi + H+ + AMP + Iso-C16:1 CoA  (cytosol)
   Genes: CP000822_1_2785 or CP000822_1_983

100. fatty-acid--CoA ligase (anteiso-C17:1) (rxn10020_c0), EC 6.2.1.2, 6.2.1.3
   ATP + CoA + Fatty acid (Anteiso-C17:1) <=> PPi + H+ + AMP + Anteiso-C17:1 CoA  (cytosol)
   Genes: CP000822_1_2785 or CP000822_1_983

101. fatty-acid--CoA ligase (Iso-C17:1) (rxn10021_c0), EC 6.2.1.2, 6.2.1.3
   ATP + CoA + Fatty acid (Iso-C17:1) <=> PPi + H+ + AMP + Iso-C17:1 CoA  (cytosol)
   Genes: CP000822_1_2785 or CP000822_1_983

102. fatty-acid--CoA ligase (Iso-C14:0) (rxn10404_c0), EC 6.2.1.2, 6.2.1.3
   ATP + CoA + fa1 => PPi + AMP + Iso-C14:0 CoA  (cytosol)
   Genes: CP000822_1_2785 or CP000822_1_983

103. fatty-acid--CoA ligase (anteiso-C15:0) (rxn10405_c0), EC 6.2.1.2, 6.2.1.3
   ATP + CoA + fa4 => PPi + AMP + Anteiso-C15:0 CoA  (cytosol)
   Genes: CP000822_1_2785 or CP000822_1_983

104. fatty-acid--CoA ligase (Iso-C15:0) (rxn10406_c0), EC 6.2.1.2, 6.2.1.3
   ATP + CoA + fa3 => PPi + AMP + Iso-C15:0 CoA  (cytosol)
   Genes: CP000822_1_2785 or CP000822_1_983

105. fatty-acid--CoA ligase (Iso-C16:0) (rxn10407_c0), EC 6.2.1.2, 6.2.1.3
   ATP + CoA + fa6 => PPi + AMP + Iso-C16:0 CoA  (cytosol)
   Genes: CP000822_1_2785 or CP000822_1_983

106. fatty-acid--CoA ligase (Iso-C17:0) (rxn10409_c0), EC 6.2.1.2, 6.2.1.3
   ATP + CoA + fa11 => PPi + AMP + Iso-C17:0 CoA  (cytosol)
   Genes: CP000822_1_2785 or CP000822_1_983

107. acyl coa transferase (c18:1(c9)) (rxn12282_c0), EC 6.2.1.2, 6.2.1.3
   ATP + CoA + Oleate => PPi + H+ + AMP + cis-octadec-9-enoyl-coa  (cytosol)
   Genes: CP000822_1_2785 or CP000822_1_983

108. b-ketoacyl synthetase (Iso-C14:0) (rxn13667_c0), EC 2.3.1.179, 2.3.1.41
   12 H+ + 8 NADPH + 4 Malonyl-acyl-carrierprotein- + Iso-C6:0 ACP => 4 H2O + 4 CO2 + 8 NADP + 4 ACP + Iso-C14:0 ACP  (cytosol)
   Genes: CP000822_1_1628 or CP000822_1_380 or CP000822_1_4089 or CP000822_1_720

109. b-ketoacyl synthetase (Iso-C15:0) (rxn13668_c0), EC 2.3.1.179, 2.3.1.41
   12 H+ + 8 NADPH + 4 Malonyl-acyl-carrierprotein- + Iso-C7:0 ACP => 4 H2O + 4 CO2 + 8 NADP + 4 ACP + iso-C15:0 ACP  (cytosol)
   Genes: CP000822_1_1628 or CP000822_1_380 or CP000822_1_4089 or CP000822_1_720

110. b-ketoacyl synthetase (C15:0) (rxn13669_c0), EC 2.3.1.179, 2.3.1.41
   15 H+ + 10 NADPH + 5 Malonyl-acyl-carrierprotein- + Fatty Acid (n-C5:0 ACP) => 5 H2O + 5 CO2 + 10 NADP + 5 ACP + pentadecanoyl-ACP (n-C15:0ACP)  (cytosol)
   Genes: CP000822_1_1628 or CP000822_1_380 or CP000822_1_4089 or CP000822_1_720

111. b-ketoacyl synthetase (Iso-C16:0) (rxn13671_c0), EC 2.3.1.179, 2.3.1.41
   15 H+ + 10 NADPH + 5 Malonyl-acyl-carrierprotein- + Iso-C6:0 ACP => 5 H2O + 5 CO2 + 10 NADP + 5 ACP + Iso-C16:0 ACP  (cytosol)
   Genes: CP000822_1_1628 or CP000822_1_380 or CP000822_1_4089 or CP000822_1_720

112. b-ketoacyl synthetase (C17:0) (rxn13673_c0), EC 2.3.1.179, 2.3.1.41
   18 H+ + 12 NADPH + 6 Malonyl-acyl-carrierprotein- + Fatty Acid (n-C5:0 ACP) => 6 H2O + 6 CO2 + 12 NADP + 6 ACP + heptadecanoyl-ACP (n-C17:0ACP)  (cytosol)
   Genes: CP000822_1_1628 or CP000822_1_380 or CP000822_1_4089 or CP000822_1_720